A KEGG organism pathway
Organism: Crassaminicella profunda (Prokaryotes > Bacteria > Clostridia > Crassaminicella)
Projected from a reference pathway through KEGG orthologs, so not all of it need apply to this organism.

Reaction sequence 1
(1) Acetyl-[acyl-carrier protein] + Malonyl-[acyl-carrier protein] => Acetoacetyl-[acp]. Acetyl-[acyl-carrier protein] + Malonyl-[acyl-carrier protein] <=> Acetoacetyl-[acp] + CO2 + Acyl-carrier protein (R04355, EC 2.3.1.179). Catalysed by 3-oxoacyl-[acyl-carrier-protein] synthase II: fabF (K7H06_09325).
(2) Acetoacetyl-[acp] => (3R)-3-Hydroxybutanoyl-[acyl-carrier protein]. (3R)-3-Hydroxybutanoyl-[acyl-carrier protein] + NADP+ <=> Acetoacetyl-[acp] + NADPH + H+ (R04533, EC 1.1.1.100). Catalysed by 3-oxoacyl-[acyl-carrier protein] reductase: fabG (K7H06_09335), fabG (K7H06_13610), fabG (K7H06_19370).
(3) (3R)-3-Hydroxybutanoyl-[acyl-carrier protein] => But-2-enoyl-[acyl-carrier protein]. (3R)-3-Hydroxybutanoyl-[acyl-carrier protein] <=> But-2-enoyl-[acyl-carrier protein] + H2O (R04428, EC 4.2.1.59). Catalysed by 3-hydroxyacyl-[acyl-carrier-protein] dehydratase: fabZ (K7H06_00380).
(4) But-2-enoyl-[acyl-carrier protein] => Butyryl-[acp]. Butyryl-[acp] + NAD+ <=> But-2-enoyl-[acyl-carrier protein] + NADH + H+ (R04429, EC 1.3.1.9). Catalysed by enoyl-[acyl-carrier protein] reductase I: fabI (K7H06_03890); enoyl-[acyl-carrier protein] reductase II: fabK (K7H06_09345). Alternatively: Butyryl-[acp] + NADP+ <=> But-2-enoyl-[acyl-carrier protein] + NADPH + H+ (R04430, EC 1.3.1.10). Catalysed by enoyl-[acyl-carrier protein] reductase I: fabI.
(5) Butyryl-[acp] + Malonyl-[acyl-carrier protein] => 3-Oxohexanoyl-[acp]. Butyryl-[acp] + Malonyl-[acyl-carrier protein] <=> 3-Oxohexanoyl-[acp] + CO2 + Acyl-carrier protein (R04952, EC 2.3.1.179). Catalysed by 3-oxoacyl-[acyl-carrier-protein] synthase II: fabF.
(6) 3-Oxohexanoyl-[acp] => (3R)-3-Hydroxyhexanoyl-[acyl-carrier protein]. (3R)-3-Hydroxyhexanoyl-[acyl-carrier protein] + NADP+ <=> 3-Oxohexanoyl-[acp] + NADPH + H+ (R04953, EC 1.1.1.100). Catalysed by 3-oxoacyl-[acyl-carrier protein] reductase: fabG.
(7) (3R)-3-Hydroxyhexanoyl-[acyl-carrier protein] => trans-Hex-2-enoyl-[acp]. (3R)-3-Hydroxyhexanoyl-[acyl-carrier protein] <=> trans-Hex-2-enoyl-[acp] + H2O (R04954, EC 4.2.1.59). Catalysed by 3-hydroxyacyl-[acyl-carrier-protein] dehydratase: fabZ.
(8) trans-Hex-2-enoyl-[acp] => Hexanoyl-[acp]. Hexanoyl-[acp] + NAD+ <=> trans-Hex-2-enoyl-[acp] + NADH + H+ (R04955, EC 1.3.1.9). Catalysed by enoyl-[acyl-carrier protein] reductase I: fabI; enoyl-[acyl-carrier protein] reductase II: fabK. Alternatively: Hexanoyl-[acp] + NADP+ <=> trans-Hex-2-enoyl-[acp] + NADPH + H+ (R04956, EC 1.3.1.10). Catalysed by enoyl-[acyl-carrier protein] reductase I: fabI.
(9) Hexanoyl-[acp] + Malonyl-[acyl-carrier protein] => 3-Oxooctanoyl-[acp]. Hexanoyl-[acp] + Malonyl-[acyl-carrier protein] <=> 3-Oxooctanoyl-[acp] + CO2 + Acyl-carrier protein (R04957, EC 2.3.1.179). Catalysed by 3-oxoacyl-[acyl-carrier-protein] synthase II: fabF.
(10) 3-Oxooctanoyl-[acp] => (3R)-3-Hydroxyoctanoyl-[acyl-carrier protein]. (3R)-3-Hydroxyoctanoyl-[acyl-carrier protein] + NADP+ <=> 3-Oxooctanoyl-[acp] + NADPH + H+ (R04536, EC 1.1.1.100). Catalysed by 3-oxoacyl-[acyl-carrier protein] reductase: fabG.
(11) (3R)-3-Hydroxyoctanoyl-[acyl-carrier protein] => trans-Oct-2-enoyl-[acp]. (3R)-3-Hydroxyoctanoyl-[acyl-carrier protein] <=> trans-Oct-2-enoyl-[acp] + H2O (R04537, EC 4.2.1.59). Catalysed by 3-hydroxyacyl-[acyl-carrier-protein] dehydratase: fabZ.
(12) trans-Oct-2-enoyl-[acp] => Octanoyl-[acp]. Octanoyl-[acp] + NAD+ <=> trans-Oct-2-enoyl-[acp] + NADH + H+ (R04958, EC 1.3.1.9). Catalysed by enoyl-[acyl-carrier protein] reductase I: fabI; enoyl-[acyl-carrier protein] reductase II: fabK. Alternatively: Octanoyl-[acp] + NADP+ <=> trans-Oct-2-enoyl-[acp] + NADPH + H+ (R04959, EC 1.3.1.10). Catalysed by enoyl-[acyl-carrier protein] reductase I: fabI.
(13) Octanoyl-[acp] + Malonyl-[acyl-carrier protein] => 3-Oxodecanoyl-[acp]. Octanoyl-[acp] + Malonyl-[acyl-carrier protein] <=> 3-Oxodecanoyl-[acp] + CO2 + Acyl-carrier protein (R04960, EC 2.3.1.179). Catalysed by 3-oxoacyl-[acyl-carrier-protein] synthase II: fabF.
(14) 3-Oxodecanoyl-[acp] => (3R)-3-Hydroxydecanoyl-[acyl-carrier protein]. (3R)-3-Hydroxydecanoyl-[acyl-carrier protein] + NADP+ <=> 3-Oxodecanoyl-[acp] + NADPH (R04534, EC 1.1.1.100). Catalysed by 3-oxoacyl-[acyl-carrier protein] reductase: fabG.
(15) (3R)-3-Hydroxydecanoyl-[acyl-carrier protein] => trans-Dec-2-enoyl-[acp]. (3R)-3-Hydroxydecanoyl-[acyl-carrier protein] <=> trans-Dec-2-enoyl-[acp] + H2O (R04535, EC 4.2.1.59). Catalysed by 3-hydroxyacyl-[acyl-carrier-protein] dehydratase: fabZ.
(16) trans-Dec-2-enoyl-[acp] => Decanoyl-[acp]. Decanoyl-[acp] + NAD+ <=> trans-Dec-2-enoyl-[acp] + NADH + H+ (R04961, EC 1.3.1.9). Catalysed by enoyl-[acyl-carrier protein] reductase I: fabI; enoyl-[acyl-carrier protein] reductase II: fabK. Alternatively: Decanoyl-[acp] + NADP+ <=> trans-Dec-2-enoyl-[acp] + NADPH + H+ (R04962, EC 1.3.1.10). Catalysed by enoyl-[acyl-carrier protein] reductase I: fabI.
(17) Decanoyl-[acp] + Malonyl-[acyl-carrier protein] => 3-Oxododecanoyl-[acp]. Decanoyl-[acp] + Malonyl-[acyl-carrier protein] <=> 3-Oxododecanoyl-[acp] + CO2 + Acyl-carrier protein (R04963, EC 2.3.1.179). Catalysed by 3-oxoacyl-[acyl-carrier-protein] synthase II: fabF.
(18) 3-Oxododecanoyl-[acp] => (3R)-3-Hydroxydodecanoyl-[acyl-carrier protein]. (3R)-3-Hydroxydodecanoyl-[acyl-carrier protein] + NADP+ <=> 3-Oxododecanoyl-[acp] + NADPH + H+ (R04964, EC 1.1.1.100). Catalysed by 3-oxoacyl-[acyl-carrier protein] reductase: fabG.
(19) (3R)-3-Hydroxydodecanoyl-[acyl-carrier protein] => trans-Dodec-2-enoyl-[acp]. (3R)-3-Hydroxydodecanoyl-[acyl-carrier protein] <=> trans-Dodec-2-enoyl-[acp] + H2O (R04965, EC 4.2.1.59). Catalysed by 3-hydroxyacyl-[acyl-carrier-protein] dehydratase: fabZ.
(20) trans-Dodec-2-enoyl-[acp] => Dodecanoyl-[acyl-carrier protein]. Dodecanoyl-[acyl-carrier protein] + NAD+ <=> trans-Dodec-2-enoyl-[acp] + NADH + H+ (R04724, EC 1.3.1.9). Catalysed by enoyl-[acyl-carrier protein] reductase I: fabI; enoyl-[acyl-carrier protein] reductase II: fabK. Alternatively: Dodecanoyl-[acyl-carrier protein] + NADP+ <=> trans-Dodec-2-enoyl-[acp] + NADPH + H+ (R04725, EC 1.3.1.10). Catalysed by enoyl-[acyl-carrier protein] reductase I: fabI.
(21) Dodecanoyl-[acyl-carrier protein] + Malonyl-[acyl-carrier protein] => 3-Oxotetradecanoyl-[acp]. Dodecanoyl-[acyl-carrier protein] + Malonyl-[acyl-carrier protein] <=> 3-Oxotetradecanoyl-[acp] + CO2 + Acyl-carrier protein (R04726, EC 2.3.1.179). Catalysed by 3-oxoacyl-[acyl-carrier-protein] synthase II: fabF.
(22) 3-Oxotetradecanoyl-[acp] => (3R)-3-Hydroxytetradecanoyl-[acyl-carrier protein]. (3R)-3-Hydroxytetradecanoyl-[acyl-carrier protein] + NADP+ <=> 3-Oxotetradecanoyl-[acp] + NADPH + H+ (R04566, EC 1.1.1.100). Catalysed by 3-oxoacyl-[acyl-carrier protein] reductase: fabG.
(23) (3R)-3-Hydroxytetradecanoyl-[acyl-carrier protein] => trans-Tetradec-2-enoyl-[acp]. (3R)-3-Hydroxytetradecanoyl-[acyl-carrier protein] <=> trans-Tetradec-2-enoyl-[acp] + H2O (R04568, EC 4.2.1.59). Catalysed by 3-hydroxyacyl-[acyl-carrier-protein] dehydratase: fabZ.
(24) trans-Tetradec-2-enoyl-[acp] => Tetradecanoyl-[acp]. Tetradecanoyl-[acp] + NAD+ <=> trans-Tetradec-2-enoyl-[acp] + NADH + H+ (R04966, EC 1.3.1.9). Catalysed by enoyl-[acyl-carrier protein] reductase I: fabI; enoyl-[acyl-carrier protein] reductase II: fabK. Alternatively: Tetradecanoyl-[acp] + NADP+ <=> trans-Tetradec-2-enoyl-[acp] + NADPH + H+ (R04967, EC 1.3.1.10). Catalysed by enoyl-[acyl-carrier protein] reductase I: fabI.
(25) Tetradecanoyl-[acp] + Malonyl-[acyl-carrier protein] => 3-Oxohexadecanoyl-[acp]. Tetradecanoyl-[acp] + Malonyl-[acyl-carrier protein] <=> 3-Oxohexadecanoyl-[acp] + CO2 + Acyl-carrier protein (R04968, EC 2.3.1.179). Catalysed by 3-oxoacyl-[acyl-carrier-protein] synthase II: fabF.
(26) 3-Oxohexadecanoyl-[acp] => (3R)-3-Hydroxypalmitoyl-[acyl-carrier protein]. (3R)-3-Hydroxypalmitoyl-[acyl-carrier protein] + NADP+ <=> 3-Oxohexadecanoyl-[acp] + NADPH + H+ (R04543, EC 1.1.1.100). Catalysed by 3-oxoacyl-[acyl-carrier protein] reductase: fabG.
(27) (3R)-3-Hydroxypalmitoyl-[acyl-carrier protein] => trans-Hexadec-2-enoyl-[acp]. (3R)-3-Hydroxypalmitoyl-[acyl-carrier protein] <=> trans-Hexadec-2-enoyl-[acp] + H2O (R04544, EC 4.2.1.59). Catalysed by 3-hydroxyacyl-[acyl-carrier-protein] dehydratase: fabZ.
(28) trans-Hexadec-2-enoyl-[acp] => Hexadecanoyl-[acp]. Hexadecanoyl-[acp] + NAD+ <=> trans-Hexadec-2-enoyl-[acp] + NADH + H+ (R04969, EC 1.3.1.9). Catalysed by enoyl-[acyl-carrier protein] reductase I: fabI; enoyl-[acyl-carrier protein] reductase II: fabK. Alternatively: Hexadecanoyl-[acp] + NADP+ <=> trans-Hexadec-2-enoyl-[acp] + NADPH + H+ (R04970, EC 1.3.1.10). Catalysed by enoyl-[acyl-carrier protein] reductase I: fabI.

Reaction sequence 2 (genes listed for only part of it)
(1) Acetyl-CoA => Malonyl-CoA. ATP + Acetyl-CoA + HCO3- <=> ADP + Orthophosphate + Malonyl-CoA (R00742, EC 6.4.1.2). Catalysed by acetyl-CoA carboxylase, biotin carboxylase subunit: K7H06_15795; acetyl-CoA carboxylase carboxyl transferase subunit alpha: K7H06_15785; acetyl-CoA carboxylase carboxyl transferase subunit beta: accD (K7H06_15790); acetyl-CoA carboxylase biotin carboxyl carrier protein: accB (K7H06_15800).
(2) Malonyl-CoA => Malonyl-[acyl-carrier protein]. Malonyl-CoA + Acyl-carrier protein <=> CoA + Malonyl-[acyl-carrier protein] (R01626, EC 2.3.1.39). Catalysed by [acyl-carrier-protein] S-malonyltransferase: fabD (K7H06_09340).
(3) From the substrate of step 1: Acetyl-CoA => Acetyl-[acyl-carrier protein]. Reaction R01624. No gene is listed for this step.
(4) Acetyl-[acyl-carrier protein] + Malonyl-[acyl-carrier protein] => Acetoacetyl-[acp]. Reaction R04355 (fabF), as in step 1 of reaction sequence 1.
  Alternative to steps 3-4: Acetyl-CoA + Malonyl-[acyl-carrier protein] => Acetoacetyl-[acp]. Acetyl-CoA + Malonyl-[acyl-carrier protein] <=> Acetoacetyl-[acp] + CoA + CO2 (R10707, EC 2.3.1.180). Catalysed by 3-oxoacyl-[acyl-carrier-protein] synthase III: K7H06_09350, K7H06_13285, K7H06_17930.

Reaction sequence 3 (genes listed for only part of it)
(1) Palmitoyl-CoA => trans-Hexadec-2-enoyl-CoA. Palmitoyl-CoA + FAD <=> trans-Hexadec-2-enoyl-CoA + FADH2 (R01279, EC 1.3.8.7). Catalysed by acyl-CoA dehydrogenase: K7H06_13170.
(2) trans-Hexadec-2-enoyl-CoA <=> (S)-3-Hydroxyhexadecanoyl-CoA. Reaction R04738. No gene is listed for this step.
(3) (S)-3-Hydroxyhexadecanoyl-CoA <=> 3-Oxopalmitoyl-CoA. (S)-3-Hydroxyhexadecanoyl-CoA + NAD+ <=> 3-Oxopalmitoyl-CoA + NADH + H+ (R04737, EC 1.1.1.35). Catalysed by 3-hydroxyacyl-CoA dehydrogenase: K7H06_13180.
(4) 3-Oxopalmitoyl-CoA <=> Tetradecanoyl-CoA + Acetyl-CoA. Tetradecanoyl-CoA + Acetyl-CoA <=> CoA + 3-Oxopalmitoyl-CoA (R03991, EC 2.3.1.16). Catalysed by acetyl-CoA acyltransferase: K7H06_13175.
(5) Tetradecanoyl-CoA => trans-Tetradec-2-enoyl-CoA. Tetradecanoyl-CoA + FAD <=> trans-Tetradec-2-enoyl-CoA + FADH2 (R03990, EC 1.3.8.7). Catalysed by acyl-CoA dehydrogenase: K7H06_13170.
(6) trans-Tetradec-2-enoyl-CoA <=> (S)-3-Hydroxytetradecanoyl-CoA. Reaction R04740. No gene is listed for this step.
(7) (S)-3-Hydroxytetradecanoyl-CoA <=> 3-Oxotetradecanoyl-CoA. (S)-3-Hydroxytetradecanoyl-CoA + NAD+ <=> 3-Oxotetradecanoyl-CoA + NADH (R04739, EC 1.1.1.35). Catalysed by 3-hydroxyacyl-CoA dehydrogenase: K7H06_13180.
(8) 3-Oxotetradecanoyl-CoA <=> Lauroyl-CoA + Acetyl-CoA. Lauroyl-CoA + Acetyl-CoA <=> CoA + 3-Oxotetradecanoyl-CoA (R03858, EC 2.3.1.16). Catalysed by acetyl-CoA acyltransferase: K7H06_13175.
(9) Lauroyl-CoA => 2-trans-Dodecenoyl-CoA. Lauroyl-CoA + FAD <=> 2-trans-Dodecenoyl-CoA + FADH2 (R03857, EC 1.3.8.7). Catalysed by acyl-CoA dehydrogenase: K7H06_13170.
(10) 2-trans-Dodecenoyl-CoA <=> (S)-3-Hydroxydodecanoyl-CoA. Reaction R04170. No gene is listed for this step.
(11) (S)-3-Hydroxydodecanoyl-CoA <=> 3-Oxododecanoyl-CoA. (S)-3-Hydroxydodecanoyl-CoA + NAD+ <=> 3-Oxododecanoyl-CoA + NADH + H+ (R04741, EC 1.1.1.35). Catalysed by 3-hydroxyacyl-CoA dehydrogenase: K7H06_13180.
(12) 3-Oxododecanoyl-CoA <=> Decanoyl-CoA + Acetyl-CoA. Decanoyl-CoA + Acetyl-CoA <=> CoA + 3-Oxododecanoyl-CoA (R04742, EC 2.3.1.16). Catalysed by acetyl-CoA acyltransferase: K7H06_13175.
(13) Decanoyl-CoA => trans-Dec-2-enoyl-CoA. Decanoyl-CoA + FAD <=> trans-Dec-2-enoyl-CoA + FADH2 (R04754, EC 1.3.8.7). Catalysed by acyl-CoA dehydrogenase: K7H06_13170.
(14) trans-Dec-2-enoyl-CoA <=> (S)-Hydroxydecanoyl-CoA. Reaction R04744. No gene is listed for this step.
(15) (S)-Hydroxydecanoyl-CoA <=> 3-Oxodecanoyl-CoA. (S)-Hydroxydecanoyl-CoA + NAD+ <=> 3-Oxodecanoyl-CoA + NADH + H+ (R04743, EC 1.1.1.35). Catalysed by 3-hydroxyacyl-CoA dehydrogenase: K7H06_13180.
(16) 3-Oxodecanoyl-CoA <=> Octanoyl-CoA + Acetyl-CoA. Octanoyl-CoA + Acetyl-CoA <=> CoA + 3-Oxodecanoyl-CoA (R03778, EC 2.3.1.16). Catalysed by acetyl-CoA acyltransferase: K7H06_13175.
(17) Octanoyl-CoA => trans-Oct-2-enoyl-CoA. Octanoyl-CoA + FAD <=> trans-Oct-2-enoyl-CoA + FADH2 (R03777, EC 1.3.8.7). Catalysed by acyl-CoA dehydrogenase: K7H06_13170.
(18) trans-Oct-2-enoyl-CoA <=> (S)-3-Hydroxyoctanoyl-CoA. Reaction R04746. No gene is listed for this step.
(19) (S)-3-Hydroxyoctanoyl-CoA <=> 3-Oxooctanoyl-CoA. (S)-3-Hydroxyoctanoyl-CoA + NAD+ <=> 3-Oxooctanoyl-CoA + NADH + H+ (R04745, EC 1.1.1.35). Catalysed by 3-hydroxyacyl-CoA dehydrogenase: K7H06_13180.
(20) 3-Oxooctanoyl-CoA <=> Hexanoyl-CoA + Acetyl-CoA. Hexanoyl-CoA + Acetyl-CoA <=> CoA + 3-Oxooctanoyl-CoA (R04747, EC 2.3.1.16). Catalysed by acetyl-CoA acyltransferase: K7H06_13175.
(21) Hexanoyl-CoA => trans-Hex-2-enoyl-CoA. Hexanoyl-CoA + FAD <=> trans-Hex-2-enoyl-CoA + FADH2 (R04751, EC 1.3.8.1, 1.3.8.7). Catalysed by butyryl-CoA dehydrogenase: K7H06_14535; acyl-CoA dehydrogenase: K7H06_13170.
(22) trans-Hex-2-enoyl-CoA <=> (S)-Hydroxyhexanoyl-CoA. Reaction R04749. No gene is listed for this step.
(23) (S)-Hydroxyhexanoyl-CoA <=> 3-Oxohexanoyl-CoA. (S)-Hydroxyhexanoyl-CoA + NAD+ <=> 3-Oxohexanoyl-CoA + NADH + H+ (R04748, EC 1.1.1.35). Catalysed by 3-hydroxyacyl-CoA dehydrogenase: K7H06_13180.
(24) 3-Oxohexanoyl-CoA <=> Butanoyl-CoA + Acetyl-CoA. Acetyl-CoA + Butanoyl-CoA <=> CoA + 3-Oxohexanoyl-CoA (R01177, EC 2.3.1.16, 2.3.1.9). Catalysed by acetyl-CoA C-acetyltransferase: K7H06_13585, K7H06_21025; acetyl-CoA acyltransferase: K7H06_13175.
(25) Butanoyl-CoA <=> Crotonoyl-CoA. Butanoyl-CoA + FAD <=> FADH2 + Crotonoyl-CoA (R01175, EC 1.3.8.1, 1.3.8.7). Catalysed by butyryl-CoA dehydrogenase: K7H06_14535; acyl-CoA dehydrogenase: K7H06_13170.
(26) Crotonoyl-CoA <=> (S)-3-Hydroxybutanoyl-CoA. Reaction R03026. No gene is listed for this step.
(27) (S)-3-Hydroxybutanoyl-CoA <=> Acetoacetyl-CoA. (S)-3-Hydroxybutanoyl-CoA + NAD+ <=> Acetoacetyl-CoA + NADH + H+ (R01975, EC 1.1.1.35). Catalysed by 3-hydroxyacyl-CoA dehydrogenase: K7H06_13180.
(28) Acetoacetyl-CoA <=> Acetyl-CoA. 2 Acetyl-CoA <=> CoA + Acetoacetyl-CoA (R00238, EC 2.3.1.16, 2.3.1.9). Catalysed by acetyl-CoA C-acetyltransferase: K7H06_13585, K7H06_21025; acetyl-CoA acyltransferase: K7H06_13175.

Further reactions
  Hexadecanoyl-[acp] => 3-Oxostearoyl-[acp]. Hexadecanoyl-[acp] + Malonyl-[acyl-carrier protein] <=> 3-Oxostearoyl-[acp] + Acyl-carrier protein + CO2 (R07762, EC 2.3.1.179). Catalysed by 3-oxoacyl-[acyl-carrier-protein] synthase II: fabF.
  3-Oxostearoyl-[acp] => (3R)-3-Hydroxyoctadecanoyl-[acyl-carrier protein]. 3-Oxostearoyl-[acp] + NADPH + H+ <=> (3R)-3-Hydroxyoctadecanoyl-[acyl-carrier protein] + NADP+ (R07763, EC 1.1.1.100). Catalysed by 3-oxoacyl-[acyl-carrier protein] reductase: fabG.
  (3R)-3-Hydroxyoctadecanoyl-[acyl-carrier protein] => (2E)-Octadecenoyl-[acp]. (3R)-3-Hydroxyoctadecanoyl-[acyl-carrier protein] <=> (2E)-Octadecenoyl-[acp] + H2O (R07764, EC 2.3.1.-, 4.2.1.-). Catalysed by 3-hydroxyacyl-[acyl-carrier-protein] dehydratase: fabZ.
  (2E)-Octadecenoyl-[acp] => Octadecanoyl-[acyl-carrier protein]. (2E)-Octadecenoyl-[acp] + NADH + H+ <=> Octadecanoyl-[acyl-carrier protein] + NAD+ (R07765, EC 1.3.1.9). Catalysed by enoyl-[acyl-carrier protein] reductase I: fabI; enoyl-[acyl-carrier protein] reductase II: fabK.

Name of this pathway: Fatty acid metabolism - Crassaminicella profunda
KEGG pathway cprf01212
Class: Pathway map

Modules complete in this genome
  Fatty acid biosynthesis, initiation (M00082)
  Fatty acid biosynthesis, elongation (M00083)
